AGORA2 Streptococcus agalactiae MRI Z1 202: Bile acid metabolism
Organism: Streptococcus agalactiae MRI Z1 202
4 reactions and 7 genes.

1. 7alpha,12alpha-dihydroxy-3-oxochol-4-enoate hydro-lyase
   7alpha,12alpha-Dihydroxy-3-oxochol-4-enoate <=> H2O + 12alpha-Hydroxy-3-oxochola-4,6-dienoate  (cytosol)
   Genes: WP_000022836.1

2. Glycodeoxycholate hydrolysis by bile salt hydrolase (EC 3.5.1.24)
   Glycodeoxycholic Acid + H2O => deoxycholic acid + Glycine + H+  (extracellular space)
   Genes: SAG0115_RS0105765 or QOR44_RS00735 or WP_001866146.1 or QOR44_RS03605 or QOR44_RS09060

3. rxn03289
   3alpha,7alpha,12alpha,24-Tetrahydroxy-5beta-cholestanoyl-CoA + NAD+ <=> 3alpha,7alpha,12alpha-trihydroxy-24-oxo-5beta-cholestan-26-oyl-CoA(4-) + H+ + NADH  (cytosol)
   Genes: SAG0115_RS0108910

4. Taurodeoxycholate hydrolysis by bile salt hydrolase (EC 3.5.1.24)
   H2O + Taurodeoxycholic acid => deoxycholic acid + Taurine  (extracellular space)
   Genes: SAG0115_RS0105765 or QOR44_RS03605 or WP_001866146.1 or QOR44_RS00735 or QOR44_RS09060

Genes: WP_000022836.1, SAG0115_RS0105765, QOR44_RS00735, WP_001866146.1, QOR44_RS03605, QOR44_RS09060, SAG0115_RS0108910